One subsystem of Gut microbiome atlas model msp_0329, a genome-scale metabolic model of Clostridium butyricum (metagenomic species pangenome msp_0329): 72 reactions.
The model file names no subsystems; reactions are grouped by the subsystem or pathway that their identifiers have in BiGG, VMH, KEGG or MetaCyc, so a group may be only a fragment of its pathway.

reaction | equation | compartment | EC | gene rule | PMID
ATP phosphohydrolase (protein-secreting) | H2O + ATP => ADP + Phosphate + H+ | cytosol | 3.6.1.3, 3.6.1.5, 3.6.1.8, 3.6.1.15, 3.6.3.1, 3.6.3.2, 3.6.3.3, 3.6.3.4, 3.6.3.5, 3.6.3.6, 3.6.3.7, 3.6.3.8, 3.6.3.9, 3.6.3.10, 3.6.3.11, 3.6.3.12, 3.6.3.14, 3.6.3.15, 3.6.3.16, 3.6.3.17, 3.6.3.18, 3.6.3.19, 3.6.3.20, 3.6.3.21, 3.6.3.22, 3.6.3.23, 3.6.3.24, 3.6.3.25, 3.6.3.26, 3.6.3.27, 3.6.3.28, 3.6.3.29, 3.6.3.30, 3.6.3.31, 3.6.3.32, 3.6.3.33, 3.6.3.34, 3.6.3.35, 3.6.3.36, 3.6.3.37, 3.6.3.38, 3.6.3.39, 3.6.3.40, 3.6.3.41, 3.6.3.42, 3.6.3.43, 3.6.3.44, 3.6.3.46, 3.6.3.47, 3.6.3.48, 3.6.3.49, 3.6.3.50, 3.6.3.51, 3.6.3.52, 3.6.3.53, 3.6.4.1, 3.6.4.2, 3.6.4.3, 3.6.4.4, 3.6.4.5, 3.6.4.6, 3.6.4.7, 3.6.4.8, 3.6.4.9, 3.6.4.10, 3.6.4.11, 3.6.1.- | - | -
ATP pyrophosphate-lyase (cyclizing) | ATP => PPi + cAMP | cytosol | 4.6.1.1 | - | -
ATP:AMP phosphotransferase | ATP + AMP <=> 2 ADP | cytosol | 2.7.4.3 | - | -
ATP:carbamate phosphotransferase | ATP + CO2 + NH3 <=> ADP + H+ + Carbamoylphosphate | cytosol | 2.7.2.2 | - | -
Adenosine 5'-monophosphate phosphohydrolase | H2O + AMP => Phosphate + H+ + Adenosine | cytosol | 3.1.3.5, 3.1.3.5 | - | -
Adenosine aminohydrolase | H2O + H+ + Adenosine => NH3 + Inosine | cytosol | 3.5.4.4 | - | -
inosine:orthophosphate ribosyltransferase | Phosphate + H+ + Inosine <=> HYXN + Ribose 1-phosphate | cytosol | 2.4.2.1, 2.4.2.15 | - | -
IMP:pyrophosphate phosphoribosyltransferase | PRPP + HYXN => PPi + IMP | cytosol | 2.4.2.8 | - | -
Inosine 5'-monophosphate phosphohydrolase | H2O + IMP => Phosphate + H+ + Inosine | cytosol | 3.1.3.5, 3.1.3.5 | - | -
IMP 1,2-hydrolase (decyclizing) | H2O + IMP <=> FAICAR | cytosol | 3.5.4.10 | - | -
IMP:NAD+ oxidoreductase | H2O + NAD + IMP <=> NADH + H+ + XMP | cytosol | 1.1.1.205 | - | -
Xanthosine-5'-phosphate:ammonia ligase (AMP-forming) | ATP + NH3 + XMP <=> PPi + AMP + H+ + GMP | cytosol | 6.3.4.1, 6.3.5.2 | - | -
ATP:(d)GMP phosphotransferase | ATP + GMP <=> ADP + GDP | cytosol | 2.7.4.8 | - | -
Guanosine 5'-monophosphate phosphohydrolase | H2O + GMP => Phosphate + H+ + Guanosine | cytosol | 3.1.3.5, 3.1.3.5 | - | -
guanosine:orthophosphate ribosyltransferase | Phosphate + H+ + Guanosine <=> Guanine + Ribose 1-phosphate | cytosol | 2.4.2.1, 2.4.2.15 | - | -
GMP:pyrophosphate phosphoribosyltransferase | PRPP + Guanine => PPi + GMP | cytosol | 2.4.2.7, 2.4.2.8, 2.4.2.22 | - | -
Guanine aminohydrolase | H2O + H+ + Guanine => NH3 + XAN | cytosol | 3.5.4.3 | - | -
Xanthine:NAD+ oxidoreductase | H2O + NAD + HYXN <=> NADH + H+ + XAN | cytosol | 1.17.1.4, 1.1.1.204 | - | -
xanthine:NAD+ oxidoreductase | H2O + NAD + XAN => NADH + H+ + Urate | cytosol | 1.17.1.4, 1.1.1.204 | - | -
XMP:pyrophosphate phosphoribosyltransferase | PRPP + XAN => PPi + XMP | cytosol | 2.4.2.22, 2.4.2.8 | - | -
Xanthosine-5'-phosphate:L-glutamine amido-ligase (AMP-forming) | H2O + ATP + L-Glutamine + XMP => PPi + AMP + L-Glutamate + H+ + GMP | cytosol | 6.3.5.2 | - | -
Xanthosine 5'-phosphate phosphohydrolase | H2O + XMP => Phosphate + H+ + Xanthosine | cytosol | 3.1.3.5, 3.1.3.5 | - | -
Xanthosine:orthophosphate ribosyltransferase | Phosphate + H+ + Xanthosine <=> XAN + Ribose 1-phosphate | cytosol | 2.4.2.1 | - | -
Adenosine:orthophosphate ribosyltransferase | Phosphate + H+ + Adenosine <=> Adenine + Ribose 1-phosphate | cytosol | 2.4.2.1 | - | -
AMP:pyrophosphate phosphoribosyltransferase | PRPP + Adenine => PPi + AMP | cytosol | 2.4.2.7, 2.4.2.8 | - | -
Adenine aminohydrolase | H2O + H+ + Adenine => NH3 + HYXN | cytosol | 3.5.4.2 | - | -
Deoxyinosine:orthophosphate ribosyltransferase | Phosphate + H+ + Deoxyinosine <=> HYXN + deoxyribose-1-phosphate | cytosol | 2.4.2.1, 2.4.2.4 | - | -
Deoxyguanosine:orthophosphate ribosyltransferase | Phosphate + H+ + Deoxyguanosine <=> Guanine + deoxyribose-1-phosphate | cytosol | 2.4.2.1, 2.4.2.4 | - | -
Deoxyadenosine:orthophosphate ribosyltransferase | Phosphate + H+ + Deoxyadenosine <=> Adenine + deoxyribose-1-phosphate | cytosol | 2.4.2.1, 2.4.2.4 | - | -
IMP:L-aspartate ligase (GDP-forming) | GTP + L-Aspartate + IMP <=> Phosphate + GDP + 2 H+ + Adenylosuccinate | cytosol | 6.3.4.4 | - | -
N6-(1,2-Dicarboxyethyl)AMP AMP-lyase | Adenylosuccinate <=> AMP + Fumarate | cytosol | 4.3.2.2 | - | -
1-(5'-Phosphoribosyl)-5-amino-4-(N-succinocarboxamide)-imidazole | SAICAR <=> Fumarate + AICAR | cytosol | 4.3.2.2 | - | -
10-Formyltetrahydrofolate:5'-phosphoribosyl-5-amino-4- | 10-Formyltetrahydrofolate + AICAR => Tetrahydrofolate + FAICAR | cytosol | 2.1.2.3 | - | -
ATP:nucleoside-diphosphate phosphatransferase | ATP + GDP <=> ADP + GTP | cytosol | 2.7.4.6 | - | -
ATP:nucleoside-diphosphate phosphatransferase | ATP + NDP <=> ADP + NTP | cytosol | 2.7.4.6 | - | -
Guanosine 5'-triphosphate pyrophosphohydrolase | H2O + GTP => PPi + GMP | cytosol | 3.6.1.8, 3.6.1.19 | - | -
ATP:GTP 3'-pyrophosphotransferase | ATP + GTP => AMP + Guanosine 5'-triphosphate,3'-diphosphate | cytosol | 2.7.6.5 | - | -
GTP:pyruvate O2-phosphotransferase | GDP + Phosphoenolpyruvate => Pyruvate + GTP | cytosol | 2.7.1.40 | - | -
GTP pyrophosphate-lyase (cyclizing) | GTP => PPi + cGMP | cytosol | 4.6.1.1, 4.6.1.2 | - | -
ATP:sulfate adenylyltransferase | ATP + Sulfate + H+ => PPi + APS | cytosol | 2.7.7.4 | - | -
ATP:adenylylsulfate 3'-phosphotransferase | ATP + APS => ADP + 3-phosphoadenylylsulfate | cytosol | 2.7.1.25 | - | -
ATP:nucleoside-diphosphate phosphatransferase | ATP + IDP <=> ADP + ITP | cytosol | 2.7.4.6 | - | -
Inosine 5'-triphosphate pyrophosphohydrolase | H2O + ITP => PPi + IMP | cytosol | 3.6.1.8, 3.6.1.19 | - | -
ADPribose ribophosphohydrolase | H2O + ADPribose => AMP + ribose-5-phosphate | cytosol | 3.6.1.13 | - | -
5-Phosphoribosylamine:pyrophosphate phosphoribosyltransferase | H2O + L-Glutamine + PRPP => PPi + L-Glutamate + 5-Phosphoribosylamine | cytosol | 2.4.2.14 | - | -
5-Phospho-D-ribosylamine:glycine ligase (ADP-forming) | ATP + Glycine + 5-Phosphoribosylamine => ADP + Phosphate + H+ + GAR | cytosol | 6.3.4.13 | - | -
10-Formyltetrahydrofolate:5'-phosphoribosylglycinamide | 10-Formyltetrahydrofolate + GAR => H+ + Tetrahydrofolate + N-Formyl-GAR | cytosol | 2.1.2.2 | - | -
5'-Phosphoribosylformylglycinamide:L-glutamine amido-ligase | H2O + ATP + L-Glutamine + N-Formyl-GAR => ADP + Phosphate + L-Glutamate + H+ + 5'-Phosphoribosylformylglycinamidine | cytosol | 6.3.5.3 | - | -
2-(Formamido)-N1-(5-phosphoribosyl)acetamidine cyclo-ligase | ATP + 5'-Phosphoribosylformylglycinamidine <=> ADP + Phosphate + H+ + AIR | cytosol | 6.3.3.1 | - | -
allantoate amidinohydrolase (decarboxylating) | H2O + 2 H+ + Allantoate => CO2 + NH3 + Ureidoglycine | cytosol | 3.5.3.9 | - | -
Ureidoglycine aminohydrolase | H2O + Ureidoglycine <=> NH3 + Ureidoglycolate | cytosol | 3.5.3.9 | - | -
Ureidoglycolate amidohydrolase (decarboxylating) | H2O + 2 H+ + Ureidoglycolate <=> CO2 + 2 NH3 + Glyoxalate | cytosol | 3.5.3.19 | - | -
(-)-Ureidoglycolate urea-lyase | Ureidoglycolate => Glyoxalate + Urea | cytosol | 4.3.2.3 | - | -
Deoxyadenosine aminohydrolase | H2O + H+ + Deoxyadenosine => NH3 + Deoxyinosine | cytosol | 3.5.4.4 | - | -
XTP pyrophosphohydrolase | H2O + XTP => PPi + XMP | cytosol | 3.6.1.19 | - | -
ATP:nucleoside-diphosphate phosphatransferase | ATP + dIDP <=> ADP + dITP | cytosol | 2.7.4.6 | - | -
2'-Deoxyinosine-5'-triphosphate pyrophosphohydrolase | H2O + dITP => PPi + dIMP | cytosol | 3.6.1.19 | - | -
2',3'-Cyclic AMP 3'-nucleotidohydrolase | H2O + 2',3'-Cyclic AMP => 3'-AMP | cytosol | 3.1.4.16 | - | -
3'-Adenosine monophosphate phosphohydrolase | H2O + 3'-AMP => Phosphate + H+ + Adenosine | cytosol | 3.1.3.6 | - | -
1-(5'-Phosphoribosyl)-5-amino-4-imidazolecarboxamide:pyrophosphate | PRPP + 5-Amino-4-imidazolecarboxyamide => PPi + AICAR | cytosol | 2.4.2.7 | - | -
1-(5-Phosphoribosyl)-5-amino-4-carboxyimidazole:L-aspartate ligase | ATP + L-Aspartate + 5'-Phosphoribosyl-4-carboxy-5-aminoimidazole => ADP + Phosphate + 2 H+ + SAICAR | cytosol | 6.3.2.6 | - | -
2',3'-Cyclic GMP 3'-nucleotidohydrolase | H2O + 2',3'-Cyclic GMP => Gp | cytosol | 3.1.4.16 | - | -
Guanosine 3'-phosphate phosphohydrolase | H2O + Gp => Phosphate + H+ + Guanosine | cytosol | 3.1.3.6 | - | -
5-carboxyamino-1-(5-phospho-D-ribosyl)imidazole carboxymutase | 5'-Phosphoribosyl-4-carboxy-5-aminoimidazole => H+ + 5-phosphoribosyl-5-carboxyaminoimidazole | cytosol | 5.4.99.18 | - | -
Ribonucleotide reductase: GDP | GDP + trdrd => H2O + dGDP + trdox | cytosol | 1.17.4.1 | - | -
ATP:nucleoside-diphosphate phosphatransferase | ATP + dGDP <=> ADP + dGTP | cytosol | 2.7.4.6 | - | -
2'-Deoxyguanosine 5'-triphosphate pyrophosphohydrolase | H2O + dGTP => PPi + dGMP | cytosol | 3.6.1.19 | - | -
2'-Deoxyguanosine 5'-monophosphate phosphohydrolase | H2O + dGMP => Phosphate + H+ + Deoxyguanosine | cytosol | 3.1.3.5, 3.1.3.5 | - | -
dGTP triphosphohydrolase | H+ + Deoxyguanosine + Triphosphate => H2O + dGTP | cytosol | 3.1.5.1 | - | -
ATP:(d)GMP phosphotransferase | ATP + dGMP <=> ADP + dGDP | cytosol | 2.7.4.12, 2.7.4.8 | - | -
dATP:pyruvate O2-phosphotransferase | Phosphoenolpyruvate + dGDP => Pyruvate + dGTP | cytosol | 2.7.1.40 | - | -
Ribonucleotide reductase: GTP | GTP + trdrd => H2O + dGTP + trdox | cytosol | 1.17.4.2 | - | -

Subsystem: Purine metabolism